One subsystem of EMBL GEMs Bacteroides luti DSM 26991, a genome-scale metabolic model of Bacteroides luti DSM 26991: 13 reactions and 6 genes.
The model file names no subsystems; reactions are grouped by the subsystem or pathway that their identifiers have in BiGG, VMH, KEGG or MetaCyc, so a group may be only a fragment of its pathway.

- N-Acetyl-D-mannosamine + H2O + Phosphoenolpyruvate → N-Acetylneuraminate + Phosphate in the cytosol. N-Acetylneuraminate pyruvate-lyase (EC 2.5.1.56), no gene assigned.
- H2O + Two linked disacharide pentapeptide and tripeptide murein units (uncrosslinked, middle of chain) → D-Alanine + Two linked disacharide tetrapeptide and tripeptide murein units (uncrosslinked, middle of chain) in the periplasm. Murein D,D-carboxypeptidase (murein5p3p) (periplasm) (EC 3.4.16.4), encoded by WP_073400340.1.
- H2O + Two linked disacharide tetrapeptide and tripeptide murein units (uncrosslinked, middle of chain) → D-Alanine + Two linked disacharide tripeptide murein units (uncrosslinked, middle of chain) in the periplasm. Murein L,D-carboxypeptidase (murein4p3p) (periplasm) (EC 3.4.17.13), no gene assigned.
- 2 Undecaprenyl-diphospho-N-acetylmuramoyl-(N-acetylglucosamine)-L-ala-D-glu-meso-2,6-diaminopimeloyl-D-ala-D-ala [cytosol] → 2 H+ [cytosol] + 2 Undecaprenyl diphosphate [cytosol] + Two linked disacharide pentapeptide murein units (uncrosslinked, middle of chain) [periplasm]. Murein polymerizing transglycosylase, encoded by WP_073398762.1 or WP_073400942.1 or WP_073402816.1.
- Two linked disacharide pentapeptide murein units (uncrosslinked, middle of chain) → D-Alanine + Two disacharide linked murein units, pentapeptide crosslinked tetrapeptide (A2pm->D-ala) (middle of chain) in the periplasm. Murein crosslinking transpeptidase 1A:(A2pm->D-ala) (periplasm), encoded by WP_073398762.1 or WP_073403693.1.
- H2O + Two disacharide linked murein units, pentapeptide crosslinked tetrapeptide (A2pm->D-ala) (middle of chain) → D-Alanine + Two disacharide linked murein units, tetrapeptide corsslinked tetrapeptide (A2pm->D-ala) (middle of chain) in the periplasm. Murein D,D-carboxypeptidase (murein5px4p) (periplasm) (EC 3.4.16.4), encoded by WP_073400340.1.
- Two linked disacharide pentapeptide murein units (uncrosslinked, middle of chain) → D-Alanyl-D-alanine + Two disacharide linked murein units, pentapeptide corsslinked tripeptide (A2pm->A2pm) (middle of chain) in the periplasm. Murein crosslinking transpeptidase 1B:(A2pm->A2pm) (periplasm), encoded by WP_073398762.1 or WP_073403693.1.
- H2O + Two linked disacharide pentapeptide murein units (uncrosslinked, middle of chain) → D-Alanine + Two linked disacharide pentapeptide and tetrapeptide murein units (uncrosslinked, middle of chain) in the periplasm. Murein D,D-carboxypeptidase (murein5p5p) (periplasm) (EC 3.4.16.4), encoded by WP_073400340.1.
- H2O + Two linked disacharide pentapeptide and tetrapeptide murein units (uncrosslinked, middle of chain) → D-Alanine + Two linked disacharide tetrapeptide murein units (uncrosslinked, middle of chain) in the periplasm. Murein D,D-carboxypeptidase (murein5p4p) (periplasm) (EC 3.4.16.4), encoded by WP_073400340.1.
- H2O + Two linked disacharide tetrapeptide murein units (uncrosslinked, middle of chain) → D-Alanine + Two linked disacharide tetrapeptide and tripeptide murein units (uncrosslinked, middle of chain) in the periplasm. Murein L,D-carboxypeptidase (murein4p4p) (periplasm) (EC 3.4.17.13), no gene assigned.
- Undecaprenyl-diphospho-N-acetylmuramoyl-(N-acetylglucosamine)-L-ala-D-glu-meso-2,6-diaminopimeloyl-D-ala-D-ala [cytosol] + Two linked disacharide pentapeptide murein units (uncrosslinked, middle of chain) [periplasm] → H+ [cytosol] + Undecaprenyl diphosphate [cytosol] + Three linked disacharide pentapeptide murein units (uncrosslinked, middle of chain) [periplasm]. Murein polymerizing transglycosylase 2 (three linked units), encoded by WP_073398762.1 or WP_073400854.1.
- Three linked disacharide pentapeptide murein units (uncrosslinked, middle of chain) → 2 D-Alanine + Three disacharide linked murein units (pentapeptide crosslinked tetrapeptide (A2pm->D-ala) tetrapeptide corsslinked tetrapeptide (A2pm->D-ala)) (middle of chain) in the periplasm. Murein crosslinking transpeptidase 1A:(A2pm->D-ala) (periplasm), encoded by WP_073398762.1 or WP_073403693.1.
- H2O + Three disacharide linked murein units (pentapeptide crosslinked tetrapeptide (A2pm->D-ala) tetrapeptide corsslinked tetrapeptide (A2pm->D-ala)) (middle of chain) → D-Alanine + Three disacharide linked murein units (tetrapeptide crosslinked tetrapeptide (A2pm->D-ala) & tetrapeptide corsslinked tetrapeptide (A2pm->D-ala)) (middle of chain) in the periplasm. Murein D,D-carboxypeptidase (murein5px4px4p) (periplasm) (EC 3.4.16.4), encoded by WP_073400340.1.

Genes: WP_073398762.1, WP_073403693.1, WP_073400340.1, WP_073400942.1, WP_073402816.1, WP_073400854.1

Subsystem: Murein Biosynthesis